Pathway: RNA degradation - Borreliella burgdorferi CA382
KEGG pathway bbur03018
Organism: Borreliella burgdorferi CA382 (Prokaryotes > Bacteria > Spirochaetota > Borreliella)
Genes are placed on KEGG's reference pathway by orthology. The organism may not use every step.
Class: Genetic Information Processing > Folding, sorting and degradation

Genes:
  eno (L144_01655): enolase [K01689; EC 4.2.1.11]
  L144_03965: polynucleotide phosphorylase/polyadenylase [K00962; EC 2.7.7.8]
  rho (L144_01130): transcription termination factor Rho [K03628]
  L144_02460: phosphodiesterase [K18682; EC 3.1.-.-]
  L144_03575: diphosphate--fructose-6-phosphate 1-phosphotransferase [K00850; EC 2.7.1.11]
  dnaK (L144_02530): molecular chaperone DnaK [K04043]
  groEL (L144_03185): chaperonin GroEL [K04077; EC 5.6.1.7]
